Aminobenzoate degradation - Halodesulfurarchaeum formicicum HSR6
KEGG pathway hhsr00627
Organism: Halodesulfurarchaeum formicicum HSR6 (Prokaryotes > Archaea > Methanobacteriota > Halodesulfurarchaeum)
The steps and any description are KEGG's general ones. This genome's genes are matched to them by orthology.
Class: Metabolism > Xenobiotics biodegradation and metabolism

Reactions:
* Benzoyl phosphate => Benzoate. Benzoyl phosphate + H2O <=> Benzoate + Orthophosphate (R01421, EC 3.6.1.7). Catalysed by acylphosphatase: acyP (HSR6_0727).
* Phenol => 4-Hydroxybenzoate. 4-Hydroxybenzoate <=> Phenol + CO2 (R01238, EC 4.1.1.61). Catalysed by flavin prenyltransferase: ubiX (HSR6_1075).
